EMBL GEMs Dolosigranulum pigrum ATCC 51524: Exchange and demand reactions
Organism: Dolosigranulum pigrum ATCC 51524
137 reactions.

Boundary reactions, extracellular space, both ways: D-Glucose; H2O; 2',3'-Cyclic AMP; 2',3'-Cyclic CMP; 2',3'-Cyclic GMP; 2',3'-Cyclic UMP; Meso-2,6-Diaminoheptanedioate; H+; 2-Phosphoglycolate; L-Leucine; 3-Oxoadipate; L-alanine-D-glutamate-meso-2,6-diaminoheptanedioate; 4-Aminobenzoate; L-Alanine; 4-Hydroxy-L-threonine; Chloride; Dextrin; L-Arabinose; L Arabinitol; Acetaldehyde; N-Acetyl-D-glucosamine; Acetate; Choline; N-Acetylmuramate; Phosphate; Riboflavin; Ammonium; Adenine; Aminoimidazole-riboside; L-Malate; D-Alanyl-D-alanine; D-Alanine; Glycine; L-Arginine; Cys-Gly; Maltose; Maltotriose; N-Acetyl-D-glucosamine(anhydrous)N-Acetylmuramic acid; L-Lysine; Ornithine; L-Phenylalanine; Potassium; L-Proline; Cellobiose; Methanol; Alpha Methyl D glucoside; Beta Methylglucoside; Butyrate (n-C4:0); Benzoate; Calcium; Cellulose (n=6 repeating units); Choline sulfate; Chorismate; Magnesium; Mn2+; Co2+; Zinc; Succinate; Formate; Cold adapted KDO(2)-lipid (A); CO2; Coenzyme A; Cu2+; O2; L-Glutamate; Cytidine; Dihydroxyacetone; D-Lactate; Deoxyribose; D-Serine; Ethanolamine; Fe2+; Enterochelin; Fe-enterobactin; D-Fructose; L-Fucose; Reduced glutathione; D-Glucuronate; Glycerol 3-phosphate; Glycine betaine; Glycolate; Guanosine; Oxidized glutathione; Hydrogen peroxide; Guanine; Hydrogen sulfide; L-Histidine; 4-Hydroxyphenylacetate; Hypoxanthine; L-Isoleucine; Lactose; L-Lactate; Maltoheptaose; Two linked disacharide pentapeptide murein units (uncrosslinked, middle of chain); Two disacharide linked murein units, pentapeptide crosslinked tetrapeptide (A2pm->D-ala) (middle of chain); Two disacharide linked murein units, pentapeptide corsslinked tripeptide (A2pm->A2pm) (middle of chain); Three linked disacharide pentapeptide murein units (uncrosslinked, middle of chain); Three disacharide linked murein units (pentapeptide crosslinked tetrapeptide (A2pm->D-ala) tetrapeptide corsslinked tetrapeptide (A2pm->D-ala)) (middle of chain); Two disacharide linked murein units, tetrapeptide corsslinked tetrapeptide (A2pm->D-ala) (middle of chain); Three disacharide linked murein units (tetrapeptide crosslinked tetrapeptide (A2pm->D-ala) & tetrapeptide corsslinked tetrapeptide (A2pm->D-ala)) (middle of chain); Two linked disacharide pentapeptide and tetrapeptide murein units (uncrosslinked, middle of chain); Two linked disacharide tetrapeptide murein units (uncrosslinked, middle of chain); Two linked disacharide tetrapeptide and tripeptide murein units (uncrosslinked, middle of chain); Two linked disacharide pentapeptide and tripeptide murein units (uncrosslinked, middle of chain); L-Methionine; L Methionine S oxide; L methionine R oxide; D-Mannitol; Undecaprenyl-diphospho-N-acetylmuramoyl-(N-acetylglucosamine)-L-ala-D-glu-meso-2,6-diaminopimeloyl-D-ala-D-ala; Undecaprenyl diphosphate; Nicotinate; NMN; Nitrite; Uridine; (R)-Pantothenate; Pullulan (n=1200 repeat units, alpha-1,4 and alph-1,6 bounds); L-Tryptophan; L-Tyrosine; L-Valine; Raffinose; Spermidine; D-Ribose; L-Rhamnose; Salmochelin-S4-Fe-III; Salmochelin-S4; Sulfur; Sucrose; Tetrathionate; Thiamin; Trehalose; Trithionate; Undecaprenyl phosphate; Uracil; Xanthine.

Boundary reactions, cytosol, leaves the system: 5'-deoxyribose; 4-hydroxy-5-methyl-3(2H)-furanone; Lipoate (protein bound).